Fatty Acid Degradation in Bacillus subtilis subsp. subtilis str. 168
Subsystem of ah1_transposed_filled_constrained (YahyaFarooqi/AntiGEM), a genome-scale metabolic model of Bacillus subtilis subsp. subtilis str. 168. It holds 5 reactions and 9 genes.
The model file names no subsystems; reactions are grouped by the subsystem or pathway that their identifiers have in BiGG, VMH, KEGG or MetaCyc, so a group may be only a fragment of its pathway.

1. Acyl-CoA dehydrogenase (hexanoyl-CoA) (ACOAD2), EC 1.3.1.44
   H+ + Trans-Hex-2-enoyl-CoA + NADH ⇌ Hexanoyl-CoA (n-C6:0CoA) + NAD+  (cytosol)
   Genes: acdA or mmgC

2. Acyl-CoA dehydrogenase (butanoyl-CoA) (ACOAD1), EC 1.3.1.44, 1.3.99.2, 1.3.1.9
   Crotonoyl-CoA + H+ + NADH ⇌ Butanoyl-CoA + NAD+  (cytosol)
   Genes: fadE or mmgC or acdA or ldeJ or ydbM

3. Acyl-CoA dehydrogenase (octanoyl-CoA) (ACOAD3), EC 1.3.99.3
   NAD+ + Octanoyl-CoA (n-C8:0CoA) ⇌ H+ + NADH + Trans-Oct-2-enoyl-CoA  (cytosol)
   Genes: mmgC or acdA

4. Acyl-CoA dehydrogenase (tetradecanoyl-CoA) (ACOAD6), EC 1.3.99.3
   NAD+ + Tetradecanoyl-CoA (n-C14:0CoA) ⇌ H+ + NADH + Trans-Tetradec-2-enoyl-CoA  (cytosol)
   Genes: acdA or mmgC

5. Fatty acid  CoA ligase  octadecanoate (FACOAL180_2), EC 6.2.1.3
   ATP + CoA + Octadecanoate (n-C18:0) ⇌ AMP + Diphosphate + Stearyl CoA n C180CoA  (cytosol)
   Genes: lcfB or yhfT or ldeI or lcfA

Genes: acdA, mmgC, fadE, ldeJ, ydbM, lcfB, yhfT, ldeI, lcfA